One subsystem of bin_038 (David-Lee86/min-com-choc), a genome-scale metabolic model of an organism or community that the file does not name: 4 reactions and 1 gene.

1. very-long-chain 3-ketoacyl-CoA synthase
   malonyl-CoA + a very-long-chain 2,3,4-saturated fatty acyl CoA -> a very-long-chain oxoacyl-CoA + CO2 + coenzyme A  (cytosol)

2. 3-oxo-behenoyl-CoA reductase
   a very-long-chain oxoacyl-CoA + NADPH + H+ -> a very-long-chain (3R)-3-hydroxyacyl-CoA + NADP+  (cytosol)

3. very-long-chain 3-hydroxyacyl-CoA dehydratase
   a very-long-chain (3R)-3-hydroxyacyl-CoA -> a very-long-chain (2E)-2-enoyl-CoA + H2O  (cytosol)

4. very-long-chain enoyl-CoA reductase
   a very-long-chain (2E)-2-enoyl-CoA + NADPH + H+ -> a very-long-chain 2,3,4-saturated fatty acyl CoA + NADP+  (cytosol)
   Genes: bin_038_contig6_2301829_2302317_+

Subsystem: very long chain fatty acid biosynthesis I